One subsystem of iML1515_NMN_heterolactic_anaerobic (SystemsBioinformatics/CatProductsAnalysis), a genome-scale metabolic model of Escherichia coli str. K-12 substr. MG1655: 8 reactions and 10 genes.
The model file names no subsystems; reactions are grouped by the subsystem or pathway that their identifiers have in BiGG, VMH, KEGG or MetaCyc, so a group may be only a fragment of its pathway.

- H2O + Diphosphate → H+ + 2 Phosphate in the cytosol. Inorganic diphosphatase (EC 3.6.1.1), encoded by umpG or ppx or ppa.
- Isocitrate → Glyoxylate + Succinate in the cytosol. Isocitrate lyase (EC 4.1.3.1), encoded by aceA.
- Acetyl-CoA + Glyoxylate + H2O → Coenzyme A + H+ + L-Malate in the cytosol. Malate synthase (EC 2.3.3.9), encoded by aceB or glcB.
- L-Malate + Nicotinamide adenine dinucleotide → CO2 + Nicotinamide adenine dinucleotide - reduced + Pyruvate in the cytosol. Malic enzyme (NAD) (EC 1.1.1.38, 1.1.1.39), encoded by maeA.
- L-Malate + Nicotinamide adenine dinucleotide phosphate → CO2 + Nicotinamide adenine dinucleotide phosphate - reduced + Pyruvate in the cytosol. Malic enzyme (NADP) (EC 1.1.1.40), encoded by maeB.
- H2O + Inorganic triphosphate → H+ + Phosphate + Diphosphate in the cytosol. Inorganic triphosphatase (EC 3.6.1.25), encoded by ppx or umpG.
- ATP + Oxaloacetate → ADP + CO2 + Phosphoenolpyruvate in the cytosol. Phosphoenolpyruvate carboxykinase (EC 4.1.1.49), encoded by pck.
- CO2 + H2O + Phosphoenolpyruvate → H+ + Oxaloacetate + Phosphate in the cytosol. Phosphoenolpyruvate carboxylase (EC 4.1.1.31), encoded by ppc.

Subsystem: Anaplerotic Reactions